Lactobacillus fructivorans strain DSM 20350 (Tjmoutinho/Lactobacillus): genome-scale metabolic model of Fructilactobacillus fructivorans
File 1614.10.xml in the GitHub repository Tjmoutinho/Lactobacillus.

The model has 881 reactions, 988 metabolites and 369 genes. Metabolites by compartment: cytosol 896, extracellular 92.
The model file names no subsystems; reactions are grouped by the subsystem or pathway that their identifiers have in BiGG, VMH, KEGG or MetaCyc, so a group may be only a fragment of its pathway.

Subsystems (reactions, genes):
- Reactions with no subsystem: 239, 174
- Transport: 97, 41
- Exchange and demand reactions: 93, 0
- Pyrimidine metabolism: 37, 32
- Purine metabolism: 33, 26
- Porphyrin and chlorophyll metabolism: 25, 3
- Fatty acid biosynthesis: 18, 7
- Glycolysis / Gluconeogenesis: 15, 18
- Fatty acid elongation: 13, 3
- Pentose phosphate pathway: 12, 13
- Arginine and proline metabolism: 11, 8
- Glycine, serine and threonine metabolism: 11, 11
- Pantothenate and CoA biosynthesis: 10, 7
- Amino sugar and nucleotide sugar metabolism: 10, 8
- Alanine, aspartate and glutamate metabolism: 9, 9
- Galactose metabolism: 9, 7
- Terpenoid backbone biosynthesis: 9, 9
- Pyruvate metabolism: 9, 11
- One carbon pool by folate: 8, 5
- Nicotinate and nicotinamide metabolism: 8, 7
- Peptidoglycan biosynthesis: 7, 4
- Lysine biosynthesis: 7, 5
- Naphthalene degradation: 7, 5
- Ubiquinone and other terpenoid-quinone biosynthesis: 7, 1
- Propanoate metabolism: 6, 6
- Pentose and glucuronate interconversions: 6, 6
- Primary bile acid biosynthesis: 6, 2
- Glycerophospholipid metabolism: 6, 5
- Fructose and mannose metabolism: 6, 7
- Anthocyanin biosynthesis: 6, 1
- Folate biosynthesis: 6, 2
- Cysteine and methionine metabolism: 5, 5
- Vitamin B6 metabolism: 5, 2
- Thiamine metabolism: 5, 5
- Atrazine degradation: 4, 2
- Geraniol degradation: 4, 2
- Retinol metabolism: 4, 5
- Streptomycin biosynthesis: 4, 5
- alpha-Linolenic acid metabolism: 3, 1
- Glycerolipid metabolism: 3, 7
- Fatty Acid Degradation: 3, 7
- Valine, leucine and isoleucine degradation: 3, 3
- Butanoate metabolism: 3, 2
- superpathway of chorismate metabolism: 3, 1
- Drug metabolism - cytochrome P450: 3, 4
- Glutathione metabolism: 3, 2
- D-Glutamine and D-glutamate metabolism: 3, 4
- Benzoate degradation: 2, 2
- Starch and sucrose metabolism: 2, 1
- Limonene and pinene degradation: 2, 1
- Methane metabolism: 2, 3
- Taurine and hypotaurine metabolism: 2, 2
- Inositol phosphate metabolism: 2, 1
- Phenylalanine metabolism: 2, 2
- Steroid biosynthesis: 2, 1
- Riboflavin metabolism: 2, 1
- Carbon fixation in photosynthetic organisms: 2, 2
- Ether lipid metabolism: 2, 1
- Polycyclic aromatic hydrocarbon degradation: 2, 1
- Lysine degradation: 2, 1
- Chloroalkane and chloroalkene degradation: 2, 4
- Histidine metabolism: 2, 2
- Tryptophan metabolism: 2, 1
- D-Alanine metabolism: 2, 2
- Carotenoid biosynthesis: 2, 2
- Tyrosine metabolism: 2, 6
- (aminomethyl)phosphonate degradation: 1, 1
- Phosphonate and phosphinate metabolism: 1, 1
- pyruvate fermentation to opines: 1, 1
- poly(ribitol phosphate) wall teichoic acid biosynthesis I (B. subtilis): 1, 1
- Sphingolipid metabolism: 1, 2
- fructan biosynthesis: 1, 1
- citrate lyase activation: 1, 1
- Clavulanic acid biosynthesis: 1, 2
- acetyl-CoA fermentation to butanoate II: 1, 1
- Synthesis and degradation of ketone bodies: 1, 2
- succinoglycan biosynthesis: 1, 1
- Flavone and flavonol biosynthesis: 1, 1
- rubber biosynthesis: 1, 1
- beta-Alanine metabolism: 1, 2
- Nitrogen metabolism: 1, 1
- sophoraflavanone G biosynthesis: 1, 1
- heterolactic fermentation: 1, 1
- ATP biosynthesis: 1, 4
- Citrate cycle (TCA cycle): 1, 1
- Lipopolysaccharide biosynthesis: 1, 1
- superpathway of methylglyoxal degradation: 1, 3
- dibenzothiophene desulfurization: 1, 1
- Toluene degradation: 1, 1
- Cyanoamino acid metabolism: 1, 1
- ophiobolin F biosynthesis: 1, 1
- Metabolism of xenobiotics by cytochrome P450: 1, 4
- Ascorbate and aldarate metabolism: 1, 1
- Glycosphingolipid biosynthesis - ganglio series: 1, 1
- L-lysine biosynthesis V: 1, 1
- Drug metabolism - other enzymes: 1, 1
- C5-Branched dibasic acid metabolism: 1, 1
- sedoheptulose bisphosphate bypass: 1, 2
- Glyoxylate and dicarboxylate metabolism: 1, 1
- pentose phosphate pathway (oxidative branch) I: 1, 1
- superpathway of pentose and pentitol degradation: 1, 1
- Valine, leucine and isoleucine biosynthesis: 1, 0
- L-isoleucine degradation I: 1, 0
- enterobacterial common antigen biosynthesis: 1, 0
- L-leucine degradation I: 1, 0

Biomass reaction GramPositiveBiomass auto biomass: 41.2914 ATP + 0.00793966 NAD + 0.00793966 NADP + 0.00793966 CoA + 0.00793966 FAD + 0.00793966 Pyridoxal phosphate + 0.00793966 S-Adenosyl-L-methionine + 0.261005 L-Glutamate + 0.00793966 Heme + 0.00793966 Mn2+ + 0.409331 Glycine + 0.00793966 Zn2+ + 0.267561 L-Alanine + 0.0424026 GTP + 0.323695 L-Lysine + 0.148326 L-Aspartate + 0.00793966 GSH + 0.00793966 Sulfate + 0.193398 L-Arginine + 0.0261242 CTP + 0.261005 L-Glutamine + 0.216753 L-Serine + 0.00793966 TPP + 0.00793966 Cu2+ + 0.113498 L-Methionine + 0.0282247 UTP + 0.00793966 Ca2+ + 0.0544956 L-Tryptophan + 0.176189 L-Phenylalanine + 41.257 H+ + 0.11104 L-Tyrosine + 0.056954 L-Cysteine + 0.00793966 Tetrahydrofolate + 0.00793966 Cl- + 0.34746 L-Leucine + 0.016443 dATP + 0.00793966 Putrescine + 0.0819482 L-Histidine + 0.161028 L-Proline + 0.148326 L-Asparagine + 0.00793966 Co2+ + 0.307716 L-Valine + 0.186842 L-Threonine + 0.00793966 Calomide + 0.00793966 10-Formyltetrahydrofolate + 0.00793966 K+ + 0.00793966 Riboflavin + 0.0104335 dGTP + 0.00793966 Mg + 0.00793966 Spermidine + 0.270429 L-Isoleucine + 0.00793966 5-Methyltetrahydrofolate + 0.0104335 dCTP + 0.016443 TTP + 0.00793966 Siroheme + 0.00180606 Bactoprenyl diphosphate + 0.00793966 Fe2+ + 0.00793966 fe3 + 0.00180606 tcam + 0.00793966 ACP + 0.00793966 2-Demethylmenaquinone 8 + 0.00793966 Menaquinone 8 + 0.00858713 phosphatidylethanolamine dioctadecanoyl + 0.00858713 Phosphatidylglycerol dioctadecanoyl + 0.00793966 Ubiquinone-8 + 0.00180606 Peptidoglycan polymer (n subunits) + 0.00180606 glycerol teichoic acid (n=45), linked, unsubstituted + 0.00180606 glycerol teichoic acid (n=45), linked, D-ala substituted + 0.00180606 glycerol teichoic acid (n=45), linked, glucose substituted + 0.00858713 Diisoheptadecanoylphosphatidylethanolamine + 0.00858713 Dianteisoheptadecanoylphosphatidylethanolamine + 0.00858713 Diisoheptadecanoylphosphatidylglycerol + 0.00858713 Dianteisoheptadecanoylphosphatidylglycerol + 0.00180606 Stearoyllipoteichoic acid (n=24), linked, unsubstituted + 0.00180606 Isoheptadecanoyllipoteichoic acid (n=24), linked, unsubstituted + 0.00180606 Anteisoheptadecanoyllipoteichoic acid (n=24), linked, unsubstituted + 0.00180606 Stearoyllipoteichoic acid (n=24), linked, glucose substituted + 0.00180606 Isoheptadecanoyllipoteichoic acid (n=24), linked, glucose substituted + 0.00180606 Anteisoheptadecanoyllipoteichoic acid (n=24), linked, glucose substituted + 0.00180606 Stearoyllipoteichoic acid (n=24), linked, N-acetyl-D-glucosamine + 0.00180606 Isoheptadecanoyllipoteichoic acid (n=24), linked, N-acetyl-D-glucosamine + 0.00180606 Anteisoheptadecanoyllipoteichoic acid (n=24), linked, N-acetyl-D-glucosamine + 0.00180606 Stearoyllipoteichoic acid (n=24), linked, D-alanine substituted + 0.00180606 Isoheptadecanoyllipoteichoic acid (n=24), linked, D-alanine substituted + 0.00180606 Anteisoheptadecanoyllipoteichoic acid (n=24), linked, D-alanine substituted + 0.00858713 Stearoylcardiolipin (B. subtilis) + 0.00858713 Isoheptadecanoylcardiolipin (B. subtilis) + 0.00858713 Anteisoheptadecanoylcardiolipin (B. subtilis) + Protein biosynthesis + DNA replication + RNA transcription => 45.354 H2O + 41.257 ADP + 41.2491 Phosphate + 0.184899 PPi + 0.00793966 Dimethylbenzimidazole + 0.00793966 Cobinamide + Biomass + 0.00793966 apo-ACP + 0.00722423 Peptidoglycan polymer (n-1 subunits)